GCA_006742065.1 (dienerlab/2026_strain_course): resorcinol degradation
Organism: an organism or community that the file does not name
3 reactions and 1 gene.

1. 3-oxoadipate:NAD+ oxidoreductase, EC 1.3.1.32
   H+ + NADH + Maleylacetate -> NAD + 3-Oxoadipate  (cytosol)
   Genes: AP019716_1_2358
   KEGG R02988; MetaNetX MNXR107871

2. 3-oxoadipate:NADP+ oxidoreductase, EC 1.3.1.32
   H+ + NADPH + Maleylacetate -> NADP + 3-Oxoadipate  (cytosol)
   Genes: AP019716_1_2358
   KEGG R02989; MetaNetX MNXR107872

3. maleylacetate reductase, EC 1.3.1.32
   H+ + NADH + 5-Methylmaleylacetate -> NAD + 2-Methyl-3-oxoadipate  (cytosol)
   Genes: AP019716_1_2358